Biosynthesis of siderophore group nonribosomal peptides - Pseudomonas sp. VLB120
KEGG pathway psv01053
Organism: Pseudomonas sp. VLB120 (Prokaryotes > Bacteria > other Gammaproteobacteria > Pseudomonas)
Derived from the reference map by orthology, which does not show that the pathway is active here.
Only part of this genome's gene assignments is listed here.
Class: Metabolism > Metabolism of terpenoids and polyketides

[Reactions]
2,3-Dihydroxybenzoate => Enterochelin. 6 ATP + 3 2,3-Dihydroxybenzoate + 3 L-Serine <=> Enterochelin + 6 AMP + 6 Diphosphate (R07644, EC 6.3.2.14). Catalysed by enterobactin synthetase component D / holo-[acyl-carrier protein] synthase: PVLB_05855.
